Galactose metabolism in Fusobacterium mortiferum (metagenomic species pangenome msp_0338)
Subsystem of Gut microbiome atlas model msp_0338, a genome-scale metabolic model of Fusobacterium mortiferum (metagenomic species pangenome msp_0338). It holds 26 reactions.
The model file names no subsystems; reactions are grouped by the subsystem or pathway that their identifiers have in BiGG, VMH, KEGG or MetaCyc, so a group may be only a fragment of its pathway.

1. UDPglucose 4-epimerase, EC 5.1.3.2
   UDP-glucose <-> UDP-galactose  (cytosol)

2. UDP-D-galactopyranose furanomutase, EC 5.4.99.9
   UDP-galactose <-> UDP-D-galacto-1,4-furanose  (cytosol)

3. UDPglucose:alpha-D-galactose-1-phosphate uridylyltransferase, EC 2.7.7.12
   UDP-glucose + D-Galactose 1-phosphate <-> UDP-galactose + Glucose-1-phosphate  (cytosol)

4. Galactosylglycerol galactohydrolase, EC 3.2.1.22
   H2O + Galactosylglycerol -> Glycerol + Galactose  (cytosol)

5. ATP:D-galactose 1-phosphotransferase, EC 2.7.1.6
   ATP + Galactose -> ADP + D-Galactose 1-phosphate  (cytosol)

6. D-Galactose:NAD+ 1-oxidoreductase, EC 1.1.1.21
   NADH + H+ + Galactose <-> NAD + Dulcose  (cytosol)

7. Protein-N(pai)-phosphohistidine:sugar N(pai)-phosphotransferase, EC 2.7.1.69
   H+ + Dulcose + Protein N-pros-phosphohistidine -> Galactitol 1-phosphate + Protein histidine  (cytosol)

8. D-Galactose:NADP+ 1-oxidoreductase, EC 1.1.1.21
   NADPH + H+ + Galactose <-> NADP + Dulcose  (cytosol)

9. 1-alpha-D-Galactosyl-myo-inositol galactohydrolase, EC 3.2.1.22
   H2O + Galactinol -> Galactose + L-Inositol  (cytosol)

10. Epimelibiose galactohydrolase, EC 3.2.1.22
   H2O + Epimelibiose -> Galactose + D-Mannose  (cytosol)

11. Melibiitol galactohydrolase, EC 3.2.1.22
   H2O + Melibiitol -> Galactose + Sorbitol  (cytosol)

12. ATP:D-tagatose-6-phosphate 1-phosphotransferase, EC 2.7.1.11, 2.7.1.144, 2.7.1.145, 2.7.1.56
   ATP + D-Tagatose 6-phosphate -> ADP + D-Tagatose 1,6-biphosphate  (cytosol)

13. D-Tagatose 1,6-bisphosphate triosephosphate lyase, EC 4.1.2.40
   D-Tagatose 1,6-biphosphate <-> Glycerone-phosphate + Glyceraldehyde3-phosphate  (cytosol)

14. ITP:D-Tagatose 6-phosphate 1-phosphotransferase, EC 2.7.1.11
   ITP + D-Tagatose 6-phosphate <-> IDP + D-Tagatose 1,6-biphosphate  (cytosol)

15. CTP:D-Tagatose 6-phosphate 1-phosphotransferase, EC 2.7.1.11
   CTP + D-Tagatose 6-phosphate -> CDP + D-Tagatose 1,6-biphosphate  (cytosol)

16. UTP:D-Tagatose 6-phosphate 1-phosphotransferase, EC 2.7.1.11
   UTP + D-Tagatose 6-phosphate -> UDP + D-Tagatose 1,6-biphosphate  (cytosol)

17. a-galactosidase (stachyose), EC 3.2.1.22
   H2O + Stachyose -> Galactose + Melitose  (cytosol)

18. Raffinose galactohydrolase, EC 3.2.1.22
   H2O + Melitose -> Sucrose + Galactose  (cytosol)

19. alpha-D-Glucoside glucohydrolase, EC 3.2.1.20, 3.2.1.26, 3.2.1.48
   H2O + Sucrose -> D-Glucose + D-Fructose  (cytosol)

20. Raffinose fructohydrolase, EC 3.2.1.26
   H2O + Melitose -> D-Fructose + Melibiose  (cytosol)

21. alpha-D-Glucoside glucohydrolase, EC 3.2.1.20, 3.2.1.22
   H2O + Melibiose -> D-Glucose + Galactose  (cytosol)

22. Stachyose fructohydrolase, EC 3.2.1.26
   H2O + Stachyose -> D-Fructose + Manninotriose  (cytosol)

23. rxn03838, EC 3.2.1.22
   H2O + Manninotriose -> Galactose + Melibiose  (cytosol)

24. Protein-N(pai)-phosphohistidine:sugar N(pai)-phosphotransferase, EC 2.7.1.69
   H+ + LACT + Protein N-pros-phosphohistidine -> Lactose-6-phosphate + Protein histidine  (cytosol)

25. Protein-N(pai)-phosphohistidine:N-Acetyl-D-galactosamine, EC 2.7.1.69
   H+ + N-Acetyl-D-chondrosamine + Protein N-pros-phosphohistidine -> N-Acetyl-D-galactosamine 6-phosphate + Protein histidine  (cytosol)

26. Protein-N(pai)-phosphohistidine:D-Galactosamine, EC 2.7.1.69
   H+ + D-Chondrosamine + Protein N-pros-phosphohistidine -> D-Galactosamine 6-phosphate + Protein histidine  (cytosol)